# De Novo Triacylglycerol Biosynthesis TG(18:3(9Z,12Z,15Z)/22:5(4Z,7Z,10Z,13Z,16Z)/22:6(4Z,7Z,10Z,13Z,16Z,19Z)) (SMP0075998, PW077014)

Organism: Bos taurus
Category: Metabolic

## Description
A triglyceride (TG, triacylglycerol, TAG, or triacylglyceride) is an ester derived from glycerol and three fatty acids. Triglycerides are the main constituents of body fat in humans and other animals, as well as vegetable fat. They are also present in the blood to enable the bidirectional transference of adipose fat and blood glucose from the liver, and are a major component of human skin oils (Wikipedia). De novo biosynthesis of triglycerides is also known as the phosphatidic acid pathway, and it is mainly associated with the liver and adipose tissue. All membrane-localized enzymes are coloured dark green in the image. First, dihydroxyacetone phosphate (or glycerone phosphate) from glycolysis is used by the cytosolic enzyme glycerol-3-phosphate dehydrogenase [NAD(+)] to synthesize sn-glycerol 3-phosphate. Second, the mitochondrial outer membrane enzyme glycerol-3-phosphate acyltransferase esterifies an acyl-group to the sn-1 position of sn-glycerol 3-phosphate to form 1-acyl-sn-glycerol 3-phosphate (lysophosphatidic acid or LPA). The next three steps are localized to the endoplasmic reticulum membrane. The enzyme 1-acyl-sn-glycerol-3-phosphate acyltransferase converts LPA into phosphatidic acid (1,2-diacyl-sn-glycerol 3-phosphate) by esterifying an acyl-group to the sn-2 position of the glycerol backbone. Next, magnesium-dependent phosphatidate phosphatase catalyzes the conversion of phosphatidic acid into diacylglycerol. Last, the enzyme diacylglycerol O-acyltransferase synthesizes triacylglycerol from diacylglycerol and a fatty acyl-CoA.

## Steps
1. NADH + Dihydroxyacetone phosphate + Hydrogen Ion => NAD + Glycerol 3-phosphate; catalyst: Glycerol-3-phosphate dehydrogenase [NAD(+)], cytoplasmic (GPD1)
2. alpha-Linolenoyl-CoA + Glycerol 3-phosphate => Coenzyme A + LPA(18:3(9Z,12Z,15Z)/0:0); catalyst: Dihydroxyacetone phosphate acyltransferase (GNPAT)
3. Transport: LPA(18:3(9Z,12Z,15Z)/0:0) [Mitochondrial Outer Membrane] => LPA(18:3(9Z,12Z,15Z)/0:0) [Endoplasmic Reticulum Membrane]
4. Osbondoyl-CoA + LPA(18:3(9Z,12Z,15Z)/0:0) => Coenzyme A + PA(18:3(9Z,12Z,15Z)/22:5(4Z,7Z,10Z,13Z,16Z)); catalyst: 1-acyl-sn-glycerol-3-phosphate acyltransferase alpha (AGPAT1)
5. PA(18:3(9Z,12Z,15Z)/22:5(4Z,7Z,10Z,13Z,16Z)) + Water => DG(18:3(9Z,12Z,15Z)/22:5(4Z,7Z,10Z,13Z,16Z)/0:0) + Phosphate; catalyst: Lipin 1 (LPIN1)
6. Docosahexaenoyl-CoA + DG(18:3(9Z,12Z,15Z)/22:5(4Z,7Z,10Z,13Z,16Z)/0:0) => Coenzyme A + TG(18:3(9Z,12Z,15Z)/22:5(4Z,7Z,10Z,13Z,16Z)/22:6(4Z,7Z,10Z,13Z,16Z,19Z)); catalyst: Diacylglycerol O-acyltransferase 1 (DGAT1)

## Linked pathways
Glycolysis via Dihydroxyacetone phosphate

## Proteins
Glycerol-3-phosphate dehydrogenase [NAD(+)], cytoplasmic (GPD1, Q5EA88); Dihydroxyacetone phosphate acyltransferase (GNPAT, A4IF87); Lipin 1 (LPIN1, E1BPE8); Diacylglycerol O-acyltransferase 1 (DGAT1, Q8MK44); 1-acyl-sn-glycerol-3-phosphate acyltransferase alpha (AGPAT1, Q95JH2)

## Metabolites
Coenzyme A; DG(18:3(9Z,12Z,15Z)/22:5(4Z,7Z,10Z,13Z,16Z)/0:0); Dihydroxyacetone phosphate; Docosahexaenoyl-CoA; Glycerol 3-phosphate; Hydrogen Ion; LPA(18:3(9Z,12Z,15Z)/0:0); NAD; NADH; Osbondoyl-CoA; PA(18:3(9Z,12Z,15Z)/22:5(4Z,7Z,10Z,13Z,16Z)); Phosphate; TG(18:3(9Z,12Z,15Z)/22:5(4Z,7Z,10Z,13Z,16Z)/22:6(4Z,7Z,10Z,13Z,16Z,19Z)); Water; alpha-Linolenoyl-CoA